Cell Envelope Biosynthesis in Escherichia coli str. K-12 substr. MG1655
Subsystem of iML1515_NMN_calvin_anaerobic (SystemsBioinformatics/CatProductsAnalysis), a genome-scale metabolic model of Escherichia coli str. K-12 substr. MG1655. It holds 138 reactions and 58 genes.
The model file names no subsystems; reactions are grouped by the subsystem or pathway that their identifiers have in BiGG, VMH, KEGG or MetaCyc, so a group may be only a fragment of its pathway.

- D-Glucosamine 1-phosphate <-> D-Glucosamine 6-phosphate in the cytosol. Phosphoglucosamine mutase (EC 5.4.2.10), encoded by glmM [b3176].
- D-Glutamate <-> L-Glutamate in the cytosol. Glutamate racemase (EC 5.1.1.3), encoded by murI [b3967].
- DTDP-4-dehydro-6-deoxy-D-glucose + L-Glutamate -> 2-Oxoglutarate + DTDP-4-amino-4,6-dideoxy-D-galactose in the cytosol. DTDP-4-amino-4,6-dideoxy-D-glucose transaminase (EC 2.6.1.59), encoded by wecE [b3791].
- Acetyl-CoA + DTDP-4-amino-4,6-dideoxy-D-galactose -> CoA + DTDP-4-acetamido-4,6-dideoxy-D-galactose + H+ in the cytosol. DTDP-4-amino-4,6-dideoxy-D-glucose acetyltransferase (EC 2.3.1.210), encoded by rffC [b3790].
- DTDP-4-acetamido-4,6-dideoxy-D-galactose + Undecaprenyl-diphospho-N-acetylglucosamine-N-acetylmannosaminuronate -> DTDP + H+ + Undecaprenyl-diphospho N-acetylglucosamine-N-acetylmannosaminuronate-N-acetamido-4,6-dideoxy-D-galactose in the cytosol. DTDP-N-4-acetamido-4,6-dideoxy-D-galactose transferase (EC 2.4.1.325), encoded by wecF [b4481].
- DTTP + D-Glucose 1-phosphate + H+ -> DTDPglucose + Diphosphate in the cytosol. Glucose-1-phosphate thymidylyltransferase (EC 2.7.7.24), encoded by rfbA [b2039] or rffH [b3789].
- DTDPglucose -> DTDP-4-dehydro-6-deoxy-D-glucose + H2O in the cytosol. DTDPglucose 4,6-dehydratase (EC 4.2.1.46), encoded by rffG [b3788] or rfbB [b2041].
- DTDP-4-dehydro-6-deoxy-D-glucose -> DTDP-4-dehydro-6-deoxy-L-mannose in the cytosol. DTDP-4-dehydrorhamnose 3,5-epimerase (EC 5.1.3.13), encoded by rfbC [b2038].
- DTDP-4-dehydro-6-deoxy-L-mannose + H+ + NADPH -> DTDP-L-rhamnose + NADP+ in the cytosol. DTDP-4-dehydrorhamnose reductase (EC 1.1.1.133), encoded by rfbD [b2040].
- UDPgalactose -> UDP-D-galacto-1,4-furanose in the cytosol. UDPgalactopyranose mutase (EC 5.4.99.9), encoded by glf [b2036].
- D-Glucose 1-phosphate + H+ + UTP -> Diphosphate + UDPglucose in the cytosol. UTP-glucose-1-phosphate uridylyltransferase (irreversible) (EC 2.7.7.9, 2.7.7.64), encoded by galU [b1236].
- H2O + 2 NAD+ + UDPglucose -> 3 H+ + 2 NADH + UDP-D-glucuronate in the cytosol. UDPglucose 6-dehydrogenase (EC 1.1.1.22), encoded by ugd [b2028].
- Undecaprenyl phosphate + UDPglucose <-> Undecaprenol-diphosphate-glucose + UMP in the cytosol. Undecaprenyl-phosphate glucose phosphotransferase, encoded by wcaJ [b2047].
- Acetyl-CoA + D-Glucosamine 1-phosphate -> N-Acetyl-D-glucosamine 1-phosphate + CoA + H+ in the cytosol. Glucosamine-1-phosphate N-acetyltransferase (EC 2.3.1.4, 2.3.1.157), encoded by glmU [b3730].
- N-Acetyl-D-glucosamine 1-phosphate + H+ + UTP -> Diphosphate + UDP-N-acetyl-D-glucosamine in the cytosol. UDP-N-acetylglucosamine diphosphorylase (EC 2.7.7.23), encoded by glmU [b3730].
- Phosphoenolpyruvate + UDP-N-acetyl-D-glucosamine -> Phosphate + UDP-N-acetyl-3-O-(1-carboxyvinyl)-D-glucosamine in the cytosol. UDP-N-acetylglucosamine 1-carboxyvinyltransferase (EC 2.5.1.7), encoded by murA [b3189].
- H+ + NADPH + UDP-N-acetyl-3-O-(1-carboxyvinyl)-D-glucosamine -> NADP+ + UDP-N-acetylmuramate in the cytosol. UDP-N-acetylenolpyruvoylglucosamine reductase (EC 1.3.1.98), encoded by murB [b3972].
- L-Alanine + ATP + UDP-N-acetylmuramate -> ADP + H+ + Phosphate + UDP-N-acetylmuramoyl-L-alanine in the cytosol. UDP-N-acetylmuramoyl-L-alanine synthetase (EC 6.3.2.8), encoded by murC [b0091].
- ATP + D-Glutamate + UDP-N-acetylmuramoyl-L-alanine -> ADP + H+ + Phosphate + UDP-N-acetylmuramoyl-L-alanyl-D-glutamate in the cytosol. UDP-N-acetylmuramoyl-L-alanyl-D-glutamate synthetase (EC 6.3.2.9), encoded by murD [b0088].
- Meso-2,6-Diaminoheptanedioate + ATP + UDP-N-acetylmuramoyl-L-alanyl-D-glutamate -> ADP + H+ + Phosphate + UDP-N-acetylmuramoyl-L-alanyl-D-gamma-glutamyl-meso-2,6-diaminopimelate in the cytosol. UDP-N-acetylmuramoyl-L-alanyl-D-glutamyl-meso-2,6-diaminopimelate synthetase (EC 6.3.2.13), encoded by murE [b0085].
- D-Alanyl-D-alanine + ATP + UDP-N-acetylmuramoyl-L-alanyl-D-gamma-glutamyl-meso-2,6-diaminopimelate -> ADP + H+ + Phosphate + UDP-N-acetylmuramoyl-L-alanyl-D-glutamyl-meso-2,6-diaminopimeloyl-D-alanyl-D-alanine in the cytosol. UDP-N-acetylmuramoyl-L-alanyl-D-glutamyl-meso-2,6-diaminopimeloyl-D-alanyl-D-alanine synthetase (EC 6.3.2.10), encoded by murF [b0086].
- Undecaprenyl phosphate + UDP-N-acetylmuramoyl-L-alanyl-D-glutamyl-meso-2,6-diaminopimeloyl-D-alanyl-D-alanine -> Undecaprenyl-diphospho-N-acetylmuramoyl-L-alanyl-D-glutamyl-meso-2,6-diaminopimeloyl-D-alanyl-D-alanine + UMP in the cytosol. Phospho-N-acetylmuramoyl-pentapeptide-transferase (meso-2,6-diaminopimelate) (EC 2.7.8.13), encoded by mraY [b0087].
- UDP-N-acetyl-D-glucosamine + Undecaprenyl-diphospho-N-acetylmuramoyl-L-alanyl-D-glutamyl-meso-2,6-diaminopimeloyl-D-alanyl-D-alanine -> H+ + Undecaprenyl-diphospho-N-acetylmuramoyl-(N-acetylglucosamine)-L-ala-D-glu-meso-2,6-diaminopimeloyl-D-ala-D-ala + UDP in the cytosol. UDP-N-acetylglucosamine-N-acetylmuramyl-(pentapeptide)pyrophosphoryl-undecaprenol N-acetylglucosamine transferase (EC 2.4.1.227), encoded by murG [b0090].
- UDP-N-acetyl-D-glucosamine <-> UDP-N-acetyl-D-mannosamine in the cytosol. UDP-N-acetylglucosamine 2-epimerase (EC 5.1.3.14), encoded by wecB [b3786].
- H2O + 2 NAD+ + UDP-N-acetyl-D-mannosamine -> 3 H+ + 2 NADH + UDP-N-acetyl-D-mannosaminouronate in the cytosol. UDP-N-acetyl-D-mannosamine oxidoreductase (EC 1.1.1.336), encoded by wecC [b3787].
- UDP-N-acetyl-D-mannosaminouronate + Undecaprenyl diphospho N-acetyl-glucosamine -> H+ + UDP + Undecaprenyl-diphospho-N-acetylglucosamine-N-acetylmannosaminuronate in the cytosol. UDP-N-acetyl-D-mannosaminuronic acid transferase (EC 2.4.1.180), encoded by rffM [b3794].
- UDP-N-acetyl-D-glucosamine + Undecaprenyl phosphate -> UMP + Undecaprenyl diphospho N-acetyl-glucosamine in the cytosol. UDP-N-acetylglucosamine:undecaprenylphosphate N-acetylglucosamine -1-phosphate transferase, encoded by wecA [b3784].
- Poly-?-1,6-N-acetyl-D-glucosamine + UDP <-> UDP-N-acetyl-D-glucosamine in the cytosol. Poly-?-1,6-N-acetyl-D-glucosamine synthase, encoded by pgaD [b1021] and pgaC [b1022].
- D-Fructose 6-phosphate + L-Glutamine -> D-Glucosamine 6-phosphate + L-Glutamate in the cytosol. Glutamine-fructose-6-phosphate transaminase (EC 2.6.1.16), encoded by glmS [b3729].
- Ethanolamine -> Acetaldehyde + Ammonium in the cytosol. Ethanolamine ammonia-lyase (EC 4.3.1.7), encoded by eutB [b2441] and eutC [b2440].
- H2O + 1D-myo-Inositol 1-phosphate -> Myo-Inositol + Phosphate in the cytosol. Myo-inositol 1-phosphatase (EC 3.1.3.25), encoded by suhB [b2533].
- ATP [cytosol] + CoA [cytosol] + H+ [periplasm] + Hexadecanoate (n-C16:0) [periplasm] -> AMP [cytosol] + H+ [cytosol] + Palmitoyl-CoA (n-C16:0CoA) [cytosol] + Diphosphate [cytosol]. Fatty-acid-CoA ligase (hexadecanoate transport via vectoral Co-A coupling), encoded by fadK [b1701] or fadD [b1805].
- H2O + Palmitoyl-CoA (n-C16:0CoA) -> CoA + H+ + Hexadecanoate (n-C16:0) in the cytosol. Fatty-acid-CoA thioesterase (hexadecanoate) (EC 3.1.2.22, 3.1.2.2), encoded by tesB [b0452].
- Acyl carrier protein + ATP + Hexadecanoate (n-C16:0) -> AMP + Palmitoyl-ACP (n-C16:0ACP) + Diphosphate in the cytosol. Acyl-[acyl-carrier-protein] synthetase  (n-C16:0) (EC 6.2.1.20), encoded by acpP [b1094] and aas [b2836].
- H+ + Malonyl-[acyl-carrier protein] + Palmitoyl-ACP (n-C16:0ACP) -> 3-Oxooctadecanoyl-[acyl-carrier protein] + Acyl carrier protein + CO2 in the cytosol. 3-oxoacyl-[acyl-carrier-protein] synthase (n-C18:0) (EC 2.3.1.41), encoded by fabF [b1095] or fabB [b2323].
- 3-Oxooctadecanoyl-[acyl-carrier protein] + H+ + NADPH <-> (R)-3-Hydroxyoctadecanoyl-[acyl-carrier protein] + NADP+ in the cytosol. 3-oxoacyl-[acyl-carrier-protein] reductase (n-C18:0) (EC 1.1.1.100), encoded by fabG [b1093].
- (R)-3-Hydroxyoctadecanoyl-[acyl-carrier protein] -> H2O + Trans-octadec-2-enoyl-[acyl-carrier protein] in the cytosol. 3-hydroxyacyl-[acyl-carrier-protein] dehydratase (n-C18:0) (EC 4.2.1.61, 4.2.1.-, 2.3.1.-), encoded by fabA [b0954] or fabZ [b0180].
- H+ + NADH + Trans-octadec-2-enoyl-[acyl-carrier protein] -> NAD+ + Octadecanoyl-ACP (n-C18:0ACP) in the cytosol. Enoyl-[acyl-carrier-protein] reductase (NADH) (n-C18:0) (EC 1.3.1.9), encoded by fabI [b1288].
- H+ + NADPH + Trans-octadec-2-enoyl-[acyl-carrier protein] -> NADP+ + Octadecanoyl-ACP (n-C18:0ACP) in the cytosol. Enoyl-[acyl-carrier-protein] reductase (NADPH) (n-C18:0) (EC 1.3.1.10), encoded by fabI [b1288].
- Acyl carrier protein + ATP + Tetradecanoate (n-C14:0) -> AMP + Myristoyl-ACP (n-C14:0ACP) + Diphosphate in the cytosol. Acyl-[acyl-carrier-protein] synthetase (n-C14:0) (EC 6.2.1.20), encoded by acpP [b1094] and aas [b2836].
- H+ + Malonyl-[acyl-carrier protein] + Myristoyl-ACP (n-C14:0ACP) -> 3-Oxohexadecanoyl-[acyl-carrier protein] + Acyl carrier protein + CO2 in the cytosol. 3-oxoacyl-[acyl-carrier-protein] synthase (n-C16:0) (EC 2.3.1.86), encoded by fabB [b2323] or fabF [b1095].
- 3-Oxohexadecanoyl-[acyl-carrier protein] + H+ + NADPH <-> R-3-hydroxypalmitoyl-[acyl-carrier protein] + NADP+ in the cytosol. 3-oxoacyl-[acyl-carrier-protein] reductase (n-C16:0) (EC 2.3.1.86, 2.3.1.-, 2.3.1.85, 1.1.1.100), encoded by fabG [b1093].
- R-3-hydroxypalmitoyl-[acyl-carrier protein] -> H2O + Trans-Hexadec-2-enoyl-[acyl-carrier protein] in the cytosol. 3-hydroxyacyl-[acyl-carrier-protein] dehydratase (n-C16:0) (EC 2.3.1.85, 2.3.1.86, 4.2.1.61, 4.2.1.59, 2.3.1.-), encoded by fabA [b0954] or fabZ [b0180].
- H+ + NADPH + Trans-Hexadec-2-enoyl-[acyl-carrier protein] -> NADP+ + Palmitoyl-ACP (n-C16:0ACP) in the cytosol. Enoyl-[acyl-carrier-protein] reductase (NADPH) (n-C16:0) (EC 1.3.1.10), encoded by fabI [b1288].
- H2O + Palmitoyl-ACP (n-C16:0ACP) -> Acyl carrier protein + H+ + Hexadecanoate (n-C16:0) in the cytosol. Fatty-acyl-ACP hydrolase (EC 3.1.2.14), encoded by acpH [b0404].
- Acyl carrier protein + ATP + Tetradecenoate (n-C14:1) -> AMP + Diphosphate + Cis-tetradec-7-enoyl-[acyl-carrier protein] (n-C14:1) in the cytosol. Acyl-[acyl-carrier-protein] synthetase  (n-C14:1) (EC 6.2.1.20), encoded by acpP [b1094] and aas [b2836].
- H+ + Malonyl-[acyl-carrier protein] + Cis-tetradec-7-enoyl-[acyl-carrier protein] (n-C14:1) -> 3-oxo-cis-palm-9-eoyl-[acyl-carrier protein] + Acyl carrier protein + CO2 in the cytosol. 3-oxoacyl-[acyl-carrier-protein] synthase (n-C16:1) (EC 2.3.1.41), encoded by fabB [b2323].
- 3-oxo-cis-palm-9-eoyl-[acyl-carrier protein] + H+ + NADPH -> (R)-3-hydroxy-cis-palm-9-eoyl-[acyl-carrier protein] + NADP+ in the cytosol. 3-oxoacyl-[acyl-carrier-protein] reductase (n-C16:1) (EC 1.1.1.100), encoded by fabG [b1093].
- (R)-3-hydroxy-cis-palm-9-eoyl-[acyl-carrier protein] -> H2O + Trans-3-cis-9-palmitoleoyl-[acyl-carrier protein] in the cytosol. 3-hydroxyacyl-[acyl-carrier-protein] dehydratase (n-C16:1) (EC 4.2.1.61), encoded by fabA [b0954] or fabZ [b0180].
- H+ + NADH + Trans-3-cis-9-palmitoleoyl-[acyl-carrier protein] -> Cis-hexadec-9-enoyl-[acyl-carrier protein] (n-C16:1) + NAD+ in the cytosol. Enoyl-[acyl-carrier-protein] reductase (NADH) (n-C16:1) (EC 1.3.1.9), encoded by fabI [b1288].
- H+ + Cis-hexadec-9-enoyl-[acyl-carrier protein] (n-C16:1) + Malonyl-[acyl-carrier protein] -> 3-oxo-cis-vacc-11-enoyl-[acyl-carrier protein] + Acyl carrier protein + CO2 in the cytosol. 3-oxoacyl-[acyl-carrier-protein] synthase (n-C18:1) (EC 2.3.1.179), encoded by fabF [b1095].
- 3-oxo-cis-vacc-11-enoyl-[acyl-carrier protein] + H+ + NADPH -> (R)-3-hydroxy-cis-vacc-11-enoyl-[acyl-carrier protein] + NADP+ in the cytosol. 3-oxoacyl-[acyl-carrier-protein] reductase (n-C18:1) (EC 1.1.1.100), encoded by fabG [b1093].
- (R)-3-hydroxy-cis-vacc-11-enoyl-[acyl-carrier protein] -> H2O + Trans-3-cis-11-vacceoyl-[acyl-carrier protein] in the cytosol. 3-hydroxyacyl-[acyl-carrier-protein] dehydratase (n-C18:1) (EC 4.2.1.61), encoded by fabA [b0954] or fabZ [b0180].
- H+ + NADH + Trans-3-cis-11-vacceoyl-[acyl-carrier protein] -> NAD+ + Cis-octadec-11-enoyl-[acyl-carrier protein] (n-C18:1) in the cytosol. Enoyl-[acyl-carrier-protein] reductase (NADH) (n-C18:1) (EC 1.3.1.9), encoded by fabI [b1288].
- H+ + NADPH + Trans-3-cis-11-vacceoyl-[acyl-carrier protein] -> NADP+ + Cis-octadec-11-enoyl-[acyl-carrier protein] (n-C18:1) in the cytosol. Enoyl-[acyl-carrier-protein] reductase (NADPH) (n-C18:1) (EC 1.3.1.10), encoded by fabI [b1288].
- Acyl carrier protein + ATP + Hexadecenoate (n-C16:1) -> AMP + Cis-hexadec-9-enoyl-[acyl-carrier protein] (n-C16:1) + Diphosphate in the cytosol. Acyl-[acyl-carrier-protein] synthetase  (n-C16:1), encoded by aas [b2836] and acpP [b1094].
- H2O + Cis-hexadec-9-enoyl-[acyl-carrier protein] (n-C16:1) -> Acyl carrier protein + H+ + Hexadecenoate (n-C16:1) in the cytosol. Fatty-acyl-ACP hydrolase (EC 3.1.2.14), encoded by acpH [b0404].
- Acyl carrier protein + ATP + Octadecenoate (n-C18:1) -> AMP + Cis-octadec-11-enoyl-[acyl-carrier protein] (n-C18:1) + Diphosphate in the cytosol. Acyl-[acyl-carrier-protein] synthetase  (n-C18:1), encoded by acpP [b1094] and aas [b2836].
- Acyl carrier protein + ATP + Decanoate (n-C10:0) -> AMP + Decanoyl-ACP (n-C10:0ACP) + Diphosphate in the cytosol. Acyl-[acyl-carrier-protein] synthetase  (n-C10:0) (EC 6.2.1.20), encoded by acpP [b1094] and aas [b2836].
- Decanoyl-ACP (n-C10:0ACP) + H+ + Malonyl-[acyl-carrier protein] -> 3-Oxododecanoyl-[acyl-carrier protein] + Acyl carrier protein + CO2 in the cytosol. 3-oxoacyl-[acyl-carrier-protein] synthase (n-C12:0) (EC 2.3.1.86), encoded by fabF [b1095] or fabB [b2323].
- 3-Oxododecanoyl-[acyl-carrier protein] + H+ + NADPH <-> (R)-3-Hydroxydodecanoyl-[acyl-carrier protein] + NADP+ in the cytosol. 3-oxoacyl-[acyl-carrier-protein] reductase (n-C12:0) (EC 2.3.1.86, 2.3.1.-, 2.3.1.85, 1.1.1.100), encoded by fabG [b1093].
- (R)-3-Hydroxydodecanoyl-[acyl-carrier protein] -> H2O + Trans-Dodec-2-enoyl-[acyl-carrier protein] in the cytosol. 3-hydroxyacyl-[acyl-carrier-protein] dehydratase (n-C12:0) (EC 2.3.1.85, 4.2.1.58, 4.2.1.60, 2.3.1.86, 4.2.1.61, 4.2.1.59, 2.3.1.-), encoded by fabZ [b0180] or fabA [b0954].
- H+ + NADPH + Trans-Dodec-2-enoyl-[acyl-carrier protein] -> Dodecanoyl-ACP (n-C12:0ACP) + NADP+ in the cytosol. Enoyl-[acyl-carrier-protein] reductase (NADPH) (n-C12:0) (EC 2.3.1.86), encoded by fabI [b1288].
- Dodecanoyl-ACP (n-C12:0ACP) + H+ + Malonyl-[acyl-carrier protein] -> 3-Oxotetradecanoyl-[acyl-carrier protein] + Acyl carrier protein + CO2 in the cytosol. 3-oxoacyl-[acyl-carrier-protein] synthase (n-C14:0) (EC 2.3.1.86), encoded by fabB [b2323] or fabF [b1095].
- 3-Oxotetradecanoyl-[acyl-carrier protein] + H+ + NADPH <-> (R)-3-Hydroxytetradecanoyl-[acyl-carrier protein] + NADP+ in the cytosol. 3-oxoacyl-[acyl-carrier-protein] reductase (n-C14:0) (EC 2.3.1.86, 2.3.1.-, 2.3.1.85, 1.1.1.100), encoded by fabG [b1093].
- (R)-3-Hydroxytetradecanoyl-[acyl-carrier protein] -> H2O + Trans-Tetradec-2-enoyl-[acyl-carrier protein] in the cytosol. 3-hydroxyacyl-[acyl-carrier-protein] dehydratase (n-C14:0) (EC 2.3.1.85, 2.3.1.86, 4.2.1.61, 4.2.1.59, 2.3.1.-), encoded by fabA [b0954] or fabZ [b0180].
- H+ + NADH + Trans-Tetradec-2-enoyl-[acyl-carrier protein] -> Myristoyl-ACP (n-C14:0ACP) + NAD+ in the cytosol. Enoyl-[acyl-carrier-protein] reductase (NADH) (n-C14:0) (EC 2.3.1.-), encoded by fabI [b1288].
- H2O + Myristoyl-ACP (n-C14:0ACP) -> Acyl carrier protein + H+ + Tetradecanoate (n-C14:0) in the cytosol. Fatty-acyl-ACP hydrolase (EC 3.1.2.14), encoded by acpH [b0404].
- Acyl carrier protein + ATP + Octanoate (n-C8:0) -> AMP + Octanoyl-ACP (n-C8:0ACP) + Diphosphate in the cytosol. Acyl-[acyl-carrier-protein] synthetase  (n-C8:0) (EC 6.2.1.), encoded by acpP [b1094] and aas [b2836].
- H+ + Malonyl-[acyl-carrier protein] + Octanoyl-ACP (n-C8:0ACP) -> 3-Oxodecanoyl-[acyl-carrier protein] + Acyl carrier protein + CO2 in the cytosol. 3-oxoacyl-[acyl-carrier-protein] synthase (n-C10:0) (EC 2.3.1.86), encoded by fabB [b2323] or fabF [b1095].
- 3-Oxodecanoyl-[acyl-carrier protein] + H+ + NADPH <-> (R)-3-Hydroxydecanoyl-[acyl-carrier protein] + NADP+ in the cytosol. 3-oxoacyl-[acyl-carrier-protein] reductase (n-C10:0) (EC 2.3.1.86, 2.3.1.-, 2.3.1.85, 1.1.1.100), encoded by fabG [b1093].
- (R)-3-Hydroxydecanoyl-[acyl-carrier protein] -> H2O + Trans-Dec-2-enoyl-[acyl-carrier protein] in the cytosol. 3-hydroxyacyl-[acyl-carrier-protein] dehydratase (n-C10:0) (EC 2.3.1.85, 4.2.1.58, 4.2.1.60, 2.3.1.86, 4.2.1.61, 4.2.1.59, 2.3.1.-), encoded by fabA [b0954] or fabZ [b0180].
- Trans-Dec-2-enoyl-[acyl-carrier protein] <-> Cis-dec-3-enoyl-[acyl-carrier protein] (n-C10:1) in the cytosol. Trans-2-decenoyl-ACP isomerase, encoded by fabA [b0954].
- Cis-dec-3-enoyl-[acyl-carrier protein] (n-C10:1) + H+ + Malonyl-[acyl-carrier protein] -> 3-oxo-cis-dodec-5-enoyl-[acyl-carrier protein] + Acyl carrier protein + CO2 in the cytosol. 3-oxoacyl-[acyl-carrier-protein] synthase (n-C12:1) (EC 2.3.1.41), encoded by fabB [b2323].
- 3-oxo-cis-dodec-5-enoyl-[acyl-carrier protein] + H+ + NADPH -> (R)-3-hydroxy-cis-dodec-5-enoyl-[acyl-carrier protein] + NADP+ in the cytosol. 3-oxoacyl-[acyl-carrier-protein] reductase (n-C12:1) (EC 1.1.1.100), encoded by fabG [b1093].
- (R)-3-hydroxy-cis-dodec-5-enoyl-[acyl-carrier protein] -> H2O + Trans-3-cis-5-dodecenoyl-[acyl-carrier protein] in the cytosol. 3-hydroxyacyl-[acyl-carrier-protein] dehydratase (n-C12:1) (EC 4.2.1.61), encoded by fabA [b0954] or fabZ [b0180].
- H+ + NADPH + Trans-3-cis-5-dodecenoyl-[acyl-carrier protein] -> Cis-dodec-5-enoyl-[acyl-carrier protein] (n-C12:1) + NADP+ in the cytosol. Enoyl-[acyl-carrier-protein] reductase (NADPH) (n-C12:1) (EC 1.3.1.10), encoded by fabI [b1288].
- Cis-dodec-5-enoyl-[acyl-carrier protein] (n-C12:1) + H+ + Malonyl-[acyl-carrier protein] -> 3-oxo-cis-myristol-7-eoyl-[acyl-carrier protein] + Acyl carrier protein + CO2 in the cytosol. 3-oxoacyl-[acyl-carrier-protein] synthase (n-C14:1) (EC 2.3.1.41), encoded by fabB [b2323].
- 3-oxo-cis-myristol-7-eoyl-[acyl-carrier protein] + H+ + NADPH -> (R)-3-hydroxy-cis-myristol-7-eoyl-[acyl-carrier protein] + NADP+ in the cytosol. 3-oxoacyl-[acyl-carrier-protein] reductase (n-C14:1) (EC 1.1.1.100), encoded by fabG [b1093].
- (R)-3-hydroxy-cis-myristol-7-eoyl-[acyl-carrier protein] -> H2O + Trans-3-cis-7-myristoleoyl-[acyl-carrier protein] in the cytosol. 3-hydroxyacyl-[acyl-carrier-protein] dehydratase (n-C14:1) (EC 4.2.1.61), encoded by fabA [b0954] or fabZ [b0180].
- H+ + NADPH + Trans-3-cis-7-myristoleoyl-[acyl-carrier protein] -> NADP+ + Cis-tetradec-7-enoyl-[acyl-carrier protein] (n-C14:1) in the cytosol. Enoyl-[acyl-carrier-protein] reductase (NADPH) (n-C14:1) (EC 1.3.1.10), encoded by fabI [b1288].
- H2O + Cis-tetradec-7-enoyl-[acyl-carrier protein] (n-C14:1) -> Acyl carrier protein + H+ + Tetradecenoate (n-C14:1) in the cytosol. Fatty-acyl-ACP hydrolase (EC 3.1.2.14), encoded by acpH [b0404].
- Acyl carrier protein + ATP + Octadecanoate (n-C18:0) -> AMP + Octadecanoyl-ACP (n-C18:0ACP) + Diphosphate in the cytosol. Acyl-[acyl-carrier-protein] synthetase  (n-C18:0) (EC 6.2.1.20), encoded by acpP [b1094] and aas [b2836].
- Acyl carrier protein + ATP + Dodecanoate (n-C12:0) -> AMP + Dodecanoyl-ACP (n-C12:0ACP) + Diphosphate in the cytosol. Acyl-[acyl-carrier-protein] synthetase  (n-C12:0) (EC 6.2.1.), encoded by acpP [b1094] and aas [b2836].
- Dodecanoyl-ACP (n-C12:0ACP) + H2O -> Acyl carrier protein + Dodecanoate (n-C12:0) + H+ in the cytosol. Fatty-acyl-ACP hydrolase (EC 3.1.2.21), encoded by acpH [b0404].
- H+ + NADH + Trans-3-cis-7-myristoleoyl-[acyl-carrier protein] -> NAD+ + Cis-tetradec-7-enoyl-[acyl-carrier protein] (n-C14:1) in the cytosol. Enoyl-[acyl-carrier-protein] reductase (NADH) (n-C14:1) (EC 1.3.1.9), encoded by fabI [b1288].
- H+ + NADH + Trans-3-cis-5-dodecenoyl-[acyl-carrier protein] -> Cis-dodec-5-enoyl-[acyl-carrier protein] (n-C12:1) + NAD+ in the cytosol. Enoyl-[acyl-carrier-protein] reductase (NADH) (n-C12:1) (EC 1.3.1.9), encoded by fabI [b1288].
- H+ + NADPH + Trans-Dec-2-enoyl-[acyl-carrier protein] -> Decanoyl-ACP (n-C10:0ACP) + NADP+ in the cytosol. Enoyl-[acyl-carrier-protein] reductase (NADPH) (n-C10:0) (EC 2.3.1.86), encoded by fabI [b1288].
- Decanoyl-ACP (n-C10:0ACP) + H2O -> Acyl carrier protein + Decanoate (n-C10:0) + H+ in the cytosol. Fatty-acyl-ACP hydrolase (EC 3.1.2.21), encoded by acpH [b0404].
- H+ + NADH + Trans-Dec-2-enoyl-[acyl-carrier protein] -> Decanoyl-ACP (n-C10:0ACP) + NAD+ in the cytosol. Enoyl-[acyl-carrier-protein] reductase (NADH) (n-C10:0) (EC 2.3.1.-), encoded by fabI [b1288].
- H2O + Octanoyl-ACP (n-C8:0ACP) -> Acyl carrier protein + H+ + Octanoate (n-C8:0) in the cytosol. Fatty-acyl-ACP hydrolase (EC 3.1.2.21), encoded by acpH [b0404].
- H+ + NADPH + Trans-Tetradec-2-enoyl-[acyl-carrier protein] -> Myristoyl-ACP (n-C14:0ACP) + NADP+ in the cytosol. Enoyl-[acyl-carrier-protein] reductase (NADPH) (n-C14:0) (EC 2.3.1.86), encoded by fabI [b1288].
- H+ + NADH + Trans-Dodec-2-enoyl-[acyl-carrier protein] -> Dodecanoyl-ACP (n-C12:0ACP) + NAD+ in the cytosol. Enoyl-[acyl-carrier-protein] reductase (NADH) (n-C12:0) (EC 2.3.1.-), encoded by fabI [b1288].
- H+ + NADPH + Trans-3-cis-9-palmitoleoyl-[acyl-carrier protein] -> Cis-hexadec-9-enoyl-[acyl-carrier protein] (n-C16:1) + NADP+ in the cytosol. Enoyl-[acyl-carrier-protein] reductase (NADPH) (n-C16:1) (EC 1.3.1.10), encoded by fabI [b1288].
- H+ + NADH + Trans-Hexadec-2-enoyl-[acyl-carrier protein] -> NAD+ + Palmitoyl-ACP (n-C16:0ACP) in the cytosol. Enoyl-[acyl-carrier-protein] reductase (NADH) (n-C16:0) (EC 1.3.1.9), encoded by fabI [b1288].
- ATP [cytosol] + CoA [cytosol] + H+ [periplasm] + Octadecanoate (n-C18:0) [periplasm] -> AMP [cytosol] + H+ [cytosol] + Diphosphate [cytosol] + Stearoyl-CoA (n-C18:0CoA) [cytosol]. Fatty-acid-CoA ligase (octadecanoate transport via vectoral Co-A coupling), encoded by fadK [b1701] or fadD [b1805].
- H2O + Stearoyl-CoA (n-C18:0CoA) -> CoA + H+ + Octadecanoate (n-C18:0) in the cytosol. Fatty-acid-CoA thioesterase (octadecanoate) (EC 3.1.2.2), encoded by tesB [b0452].
- H2O + Undecaprenyl diphosphate -> H+ + Phosphate + Undecaprenyl phosphate in the cytosol. Undecaprenyl-diphosphatase, encoded by ybjG [b0841] or pgpB [b1278] or bacA [b3057].
- H2O + Undecaprenyl diphosphate -> H+ + Phosphate + Undecaprenyl phosphate in the periplasm. Undecaprenyl-diphosphatase (periplasm), encoded by pgpB [b1278] or bacA [b3057] or ybjG [b0841].
- ATP [cytosol] + CoA [cytosol] + H+ [periplasm] + Octanoate (n-C8:0) [periplasm] -> AMP [cytosol] + H+ [cytosol] + Octanoyl-CoA (n-C8:0CoA) [cytosol] + Diphosphate [cytosol]. Fatty-acid-CoA ligase (octanoate transport via vectoral Co-A coupling), encoded by fadD [b1805] or fadK [b1701].
- H2O + Octanoyl-CoA (n-C8:0CoA) -> CoA + H+ + Octanoate (n-C8:0) in the cytosol. Fatty-acid-CoA thioesterase (octanoate), encoded by tesB [b0452].
- ATP [cytosol] + CoA [cytosol] + H+ [periplasm] + Hexanoate (n-C6:0) [periplasm] -> AMP [cytosol] + H+ [cytosol] + Hexanoyl-CoA (n-C6:0CoA) [cytosol] + Diphosphate [cytosol]. Fatty-acid-CoA ligase (hexanoate transport via vectoral Co-A coupling), encoded by fadD [b1805] or fadK [b1701].
- H2O + Hexanoyl-CoA (n-C6:0CoA) -> CoA + H+ + Hexanoate (n-C6:0) in the cytosol. Fatty-acid-CoA thioesterase (hexanoate), encoded by tesB [b0452].
- ATP [cytosol] + CoA [cytosol] + Decanoate (n-C10:0) [periplasm] + H+ [periplasm] -> AMP [cytosol] + Decanoyl-CoA (n-C10:0CoA) [cytosol] + H+ [cytosol] + Diphosphate [cytosol]. Fatty-acid-CoA ligase (decanoate transport via vectoral Co-A coupling), encoded by fadD [b1805] or fadK [b1701].
- Decanoyl-CoA (n-C10:0CoA) + H2O -> CoA + Decanoate (n-C10:0) + H+ in the cytosol. Fatty-acid-CoA thioesterase (decanoate) (EC 3.1.2.2), encoded by tesB [b0452].
- ATP [cytosol] + CoA [cytosol] + Dodecanoate (n-C12:0) [periplasm] + H+ [periplasm] -> AMP [cytosol] + Dodecanoyl-CoA (n-C12:0CoA) [cytosol] + H+ [cytosol] + Diphosphate [cytosol]. Fatty-acid-CoA ligase (dodecanoate transport via vectoral Co-A coupling), encoded by fadK [b1701] or fadD [b1805].
- Dodecanoyl-CoA (n-C12:0CoA) + H2O -> CoA + Dodecanoate (n-C12:0) + H+ in the cytosol. Fatty-acid-CoA thioesterase (dodecanoate) (EC 3.1.2.2), encoded by tesB [b0452].
- ATP [cytosol] + CoA [cytosol] + H+ [periplasm] + Tetradecanoate (n-C14:0) [periplasm] -> AMP [cytosol] + H+ [cytosol] + Diphosphate [cytosol] + Tetradecanoyl-CoA (n-C14:0CoA) [cytosol]. Fatty-acid-CoA ligase (tetradecanoate transport via vectoral Co-A coupling), encoded by fadK [b1701] or fadD [b1805].
- H2O + Tetradecanoyl-CoA (n-C14:0CoA) -> CoA + H+ + Tetradecanoate (n-C14:0) in the cytosol. Fatty-acid-CoA thioesterase (tetradecanoate) (EC 3.1.2.2), encoded by tesB [b0452].
- 2 D-Alanine + ATP <-> ADP + D-Alanyl-D-alanine + H+ + Phosphate in the cytosol. D-alanine-D-alanine ligase (reversible) (EC 6.3.2.4), encoded by ddlA [b0381] or ddlB [b0092].
- ATP [cytosol] + CoA [cytosol] + H+ [periplasm] + Octadecenoate (n-C18:1) [periplasm] -> AMP [cytosol] + H+ [cytosol] + Octadecenoyl-CoA (n-C18:1CoA) [cytosol] + Diphosphate [cytosol]. Fatty-acid-CoA ligase (octadecenoate transport via vectoral Co-A coupling), encoded by fadD [b1805] or fadK [b1701].
- H2O + Octadecenoyl-CoA (n-C18:1CoA) -> CoA + H+ + Octadecenoate (n-C18:1) in the cytosol. Fatty-acid-CoA thioesterase (octadecenoate), encoded by tesB [b0452].
- ATP [cytosol] + CoA [cytosol] + H+ [periplasm] + Tetradecenoate (n-C14:1) [periplasm] -> AMP [cytosol] + H+ [cytosol] + Diphosphate [cytosol] + Tetradecenoyl-CoA (n-C14:1CoA) [cytosol]. Fatty-acid-CoA ligase (tetradecenoate transport via vectoral Co-A coupling), encoded by fadK [b1701] or fadD [b1805].
- H2O + Tetradecenoyl-CoA (n-C14:1CoA) -> CoA + H+ + Tetradecenoate (n-C14:1) in the cytosol. Fatty-acid-CoA thioesterase (tetradecenoate), encoded by tesB [b0452].
- ATP [cytosol] + CoA [cytosol] + H+ [periplasm] + Hexadecenoate (n-C16:1) [periplasm] -> AMP [cytosol] + H+ [cytosol] + Hexadecenoyl-CoA (n-C16:1CoA) [cytosol] + Diphosphate [cytosol]. Fatty-acid-CoA ligase (hexadecenoate transport via vectoral Co-A coupling), encoded by fadD [b1805] or fadK [b1701].
- H2O + Hexadecenoyl-CoA (n-C16:1CoA) -> CoA + H+ + Hexadecenoate (n-C16:1) in the cytosol. Fatty-acid-CoA thioesterase (hexadecenoate), encoded by tesB [b0452].
- Acetoacetyl-ACP + H+ + NADPH <-> (3R)-3-Hydroxyacyl-[acyl-carrier protein] + NADP+ in the cytosol. 3-oxoacyl-[acyl-carrier-protein] reductase (n-C4:0) (EC 1.1.1.100), encoded by fabG [b1093].
- (3R)-3-Hydroxyacyl-[acyl-carrier protein] -> But-2-enoyl-[acyl-carrier protein] + H2O in the cytosol. 3-hydroxyacyl-[acyl-carrier-protein] dehydratase (n-C4:0) (EC 4.2.1.58), encoded by fabA [b0954] or fabZ [b0180].
- But-2-enoyl-[acyl-carrier protein] + H+ + NADPH -> Butyryl-ACP (n-C4:0ACP) + NADP+ in the cytosol. Enoyl-[acyl-carrier-protein] reductase (NADPH) (n-C4:0) (EC 2.3.1.86), encoded by fabI [b1288].
- Butyryl-ACP (n-C4:0ACP) + H+ + Malonyl-[acyl-carrier protein] -> 3-Oxohexanoyl-[acyl-carrier protein] + Acyl carrier protein + CO2 in the cytosol. 3-oxoacyl-[acyl-carrier-protein] synthase (n-C6:0) (EC 2.3.1.86), encoded by fabF [b1095] or fabB [b2323].
- 3-Oxohexanoyl-[acyl-carrier protein] + H+ + NADPH <-> (R)-3-Hydroxyhexanoyl-[acyl-carrier protein] + NADP+ in the cytosol. 3-oxoacyl-[acyl-carrier-protein] reductase (n-C6:0) (EC 2.3.1.86, 2.3.1.-, 2.3.1.85, 1.1.1.100), encoded by fabG [b1093].
- (R)-3-Hydroxyhexanoyl-[acyl-carrier protein] -> H2O + Trans-Hex-2-enoyl-[acyl-carrier protein] in the cytosol. 3-hydroxyacyl-[acyl-carrier-protein] dehydratase (n-C6:0) (EC 2.3.1.85, 4.2.1.58, 2.3.1.86, 4.2.1.59, 2.3.1.-), encoded by fabA [b0954] or fabZ [b0180].
- H+ + NADPH + Trans-Hex-2-enoyl-[acyl-carrier protein] -> Hexanoyl-ACP (n-C6:0ACP) + NADP+ in the cytosol. Enoyl-[acyl-carrier-protein] reductase (NADPH) (n-C6:0) (EC 2.3.1.86), encoded by fabI [b1288].
- H+ + Hexanoyl-ACP (n-C6:0ACP) + Malonyl-[acyl-carrier protein] -> 3-Oxooctanoyl-[acyl-carrier protein] + Acyl carrier protein + CO2 in the cytosol. 3-oxoacyl-[acyl-carrier-protein] synthase (n-C8:0) (EC 2.3.1.86), encoded by fabB [b2323] or fabF [b1095].
- 3-Oxooctanoyl-[acyl-carrier protein] + H+ + NADPH <-> (R)-3-Hydroxyoctanoyl-[acyl-carrier protein] + NADP+ in the cytosol. 3-oxoacyl-[acyl-carrier-protein] reductase (n-C8:0) (EC 2.3.1.86, 2.3.1.-, 2.3.1.85, 1.1.1.100), encoded by fabG [b1093].
- (R)-3-Hydroxyoctanoyl-[acyl-carrier protein] -> H2O + Trans-Oct-2-enoyl-[acyl-carrier protein] in the cytosol. 3-hydroxyacyl-[acyl-carrier-protein] dehydratase (n-C8:0) (EC 2.3.1.85, 4.2.1.58, 2.3.1.86, 4.2.1.61, 4.2.1.59, 2.3.1.-), encoded by fabA [b0954] or fabZ [b0180].
- H+ + NADPH + Trans-Oct-2-enoyl-[acyl-carrier protein] -> NADP+ + Octanoyl-ACP (n-C8:0ACP) in the cytosol. Enoyl-[acyl-carrier-protein] reductase (NADPH) (n-C8:0) (EC 2.3.1.86), encoded by fabI [b1288].
- H+ + NADH + Trans-Oct-2-enoyl-[acyl-carrier protein] -> NAD+ + Octanoyl-ACP (n-C8:0ACP) in the cytosol. Enoyl-[acyl-carrier-protein] reductase (NADH) (n-C8:0) (EC 2.3.1.-), encoded by fabI [b1288].
- H+ + NADH + Trans-Hex-2-enoyl-[acyl-carrier protein] -> Hexanoyl-ACP (n-C6:0ACP) + NAD+ in the cytosol. Enoyl-[acyl-carrier-protein] reductase (NADH) (n-C6:0) (EC 2.3.1.-), encoded by fabI [b1288].
- But-2-enoyl-[acyl-carrier protein] + H+ + NADH -> Butyryl-ACP (n-C4:0ACP) + NAD+ in the cytosol. Enoyl-[acyl-carrier-protein] reductase (NADH) (n-C4:0) (EC 2.3.1.-), encoded by fabI [b1288].
- 4-Deoxy-L-threo-5-hexosulose uronate -> 2,5-Diketo-3-deoxy-D-gluconate in the cytosol. 5-keto-4-deoxyuronate isomerase, encoded by kduI [b2843].
- H2O + Isoprimeverose -> D-Glucose + D-Xylose in the cytosol. ?-D-xyloside xylohydrolase, encoded by yicI [b3656].
- GDP-4-oxo-L-fucose + H+ + NADPH -> GDP-L-fucose + NADP+ in the cytosol. GDP-4-oxo-L-fucose reductase (EC 1.1.1.271), encoded by fcl [b2052].
- GDP-D-mannose -> GDP-4-dehydro-6-deoxy-D-mannose + H2O in the cytosol. GDP-D-mannose dehydratase (EC 4.2.1.47), encoded by gmd [b2053].
- GDP-4-dehydro-6-deoxy-D-mannose -> GDP-4-oxo-L-fucose in the cytosol. GDP-4-dehydro-6-deoxy-D-mannose epimerase (EC 5), encoded by fcl [b2052].
- GDP + H+ + D-Mannose 1-phosphate -> GDP-D-mannose + Phosphate in the cytosol. Mannose-1-phosphate guanylyltransferase (GDP) (EC 2.7.7.22), encoded by cpsB [b2049].
- GDP-D-mannose + H2O -> GDP + H+ + D-Mannose in the cytosol. GDP-mannose mannosyl hydrolase, encoded by gmm [b2051].
- GDP-D-mannose + H2O -> GMP + 2 H+ + D-Mannose 1-phosphate in the cytosol. GDP-mannose phyrophosphatase (EC 3.6.1.-, 3.6.1.21), encoded by nudK [b2467].